One subsystem of lane122s000517_bin.1.p (franciscozorrilla/soil_auxo), a genome-scale metabolic model of an organism or community that the file does not name: 36 reactions and 16 genes.
The model file names no subsystems; reactions are grouped by the subsystem or pathway that their identifiers have in BiGG, VMH, KEGG or MetaCyc, so a group may be only a fragment of its pathway.

reaction | equation | compartment | EC | gene rule | PMID
Acetyl-CoA acyltransferase (hexadecanoyl-CoA), (r) | 3-Oxooctadecanoyl-CoA + CoA ⇌ Acetyl-CoA + Palmitoyl-CoA (n-C16:0CoA) | cytosol | - | - | -
Acetyl-CoA C-acetyltransferase | 2 Acetyl-CoA ⇌ Acetoacetyl-CoA + CoA | cytosol | 2.3.1.9 | NODE_2_length_853550_cov_63_413624_600 | -
3-hydroxyacyl-CoA dehydrogenase (acetoacetyl-CoA) | Acetoacetyl-CoA + H+ + NADH ⇌ (S)-3-Hydroxybutanoyl-CoA + NAD+ | cytosol | 1.1.1.35 | NODE_6_length_175637_cov_63_035361_49 | -
3-hydroxyacyl-CoA dehydratase (3-hydroxybutanoyl-CoA) | (S)-3-Hydroxybutanoyl-CoA ⇌ Crotonoyl-CoA + H2O | cytosol | 4.2.1.150, 4.2.1.17, 4.2.1.55 | NODE_1_length_871958_cov_52_655330_95 | -
Acetyl-CoA C-acyltransferase (butanoyl-CoA) (r) | Acetyl-CoA + Butanoyl-CoA ⇌ 3-Oxohexanoyl-CoA + CoA | cytosol | 2.3.1.16, 2.3.1.9 | NODE_2_length_853550_cov_63_413624_212 | -
3-hydroxyacyl-CoA dehydrogenase (3-oxohexanoyl-CoA) | 3-Oxohexanoyl-CoA + H+ + NADH ⇌ (S)-3-Hydroxyhexanoyl-CoA + NAD+ | cytosol | 1.1.1.211, 1.1.1.35 | NODE_2_length_853550_cov_63_413624_213 or NODE_6_length_175637_cov_63_035361_49 | -
3-hydroxyacyl-CoA dehydratase (3-hydroxyhexanoyl-CoA) | (S)-3-Hydroxyhexanoyl-CoA ⇌ H2O + Trans-Hex-2-enoyl-CoA | cytosol | 4.2.1.17, 4.2.1.74 | NODE_14_length_44107_cov_49_819010_24 or NODE_1_length_871958_cov_52_655330_95 or NODE_7_length_132102_cov_58_324226_36 | -
Acyl-CoA dehydrogenase (hexanoyl-CoA) | FAD + Hexanoyl-CoA (n-C6:0CoA) ⇌ FADH2 + Trans-Hex-2-enoyl-CoA | cytosol | 1.3.99.3 | NODE_6_length_175637_cov_63_035361_46 | -
Acetyl-CoA C-acyltransferase (hexanoyl-CoA) (r) | Acetyl-CoA + Hexanoyl-CoA (n-C6:0CoA) ⇌ 3-Oxooctanoyl-CoA + CoA | cytosol | 2.3.1.9 | NODE_2_length_853550_cov_63_413624_212 | -
3-hydroxyacyl-CoA dehydrogenase (3-oxooctanoyl-CoA) | 3-Oxooctanoyl-CoA + H+ + NADH ⇌ (S)-3-Hydroxyoctanoyl-CoA + NAD+ | cytosol | 1.1.1.211, 1.1.1.35 | NODE_2_length_853550_cov_63_413624_213 or NODE_6_length_175637_cov_63_035361_49 | -
3-hydroxyacyl-CoA dehydratase (3-hydroxyoctanoyl-CoA) | (S)-3-Hydroxyoctanoyl-CoA ⇌ H2O + Trans-Oct-2-enoyl-CoA | cytosol | 4.2.1.17, 4.2.1.74 | NODE_14_length_44107_cov_49_819010_24 or NODE_1_length_871958_cov_52_655330_95 or NODE_7_length_132102_cov_58_324226_36 | -
Acyl-CoA dehydrogenase (octanoyl-CoA) | FAD + Octanoyl-CoA (n-C8:0CoA) ⇌ FADH2 + Trans-Oct-2-enoyl-CoA | cytosol | 1.3.3.6, 1.3.8.7, 1.3.8.8, 1.3.99.-, 1.3.99.3 | NODE_6_length_175637_cov_63_035361_46 | -
Acetyl-CoA C-acyltransferase (octanoyl-CoA) (r) | Acetyl-CoA + Octanoyl-CoA (n-C8:0CoA) ⇌ 3-Oxodecanoyl-CoA + CoA | cytosol | 2.3.1.16, 2.3.1.9 | NODE_2_length_853550_cov_63_413624_212 | -
3-hydroxyacyl-CoA dehydrogenase (3-oxodecanoyl-CoA) | 3-Oxodecanoyl-CoA + H+ + NADH ⇌ (S)-3-Hydroxydecanoyl-CoA + NAD+ | cytosol | 1.1.1.211, 1.1.1.35 | NODE_2_length_853550_cov_63_413624_213 or NODE_6_length_175637_cov_63_035361_49 | -
3-hydroxyacyl-CoA dehydratase (3-hydroxydecanoyl-CoA) | (S)-3-Hydroxydecanoyl-CoA ⇌ Trans-Dec-2-enoyl-CoA + H2O | cytosol | 4.2.1.17, 4.2.1.74 | NODE_14_length_44107_cov_49_819010_24 or NODE_1_length_871958_cov_52_655330_95 or NODE_7_length_132102_cov_58_324226_36 | -
Acyl-CoA dehydrogenase (decanoyl-CoA) | Decanoyl-CoA (n-C10:0CoA) + FAD ⇌ Trans-Dec-2-enoyl-CoA + FADH2 | cytosol | 1.3.99.3 | NODE_6_length_175637_cov_63_035361_46 | -
Acetyl-CoA C-acyltransferase (tetradecanoyl-CoA) (r) | Acetyl-CoA + Tetradecanoyl-CoA (n-C14:0CoA) ⇌ 3-Oxohexadecanoyl-CoA + CoA | cytosol | 2.3.1.155, 2.3.1.16, 2.3.1.9 | NODE_2_length_853550_cov_63_413624_212 | -
3-hydroxyacyl-CoA dehydrogenase (3-oxohexadecanoyl-CoA) | 3-Oxohexadecanoyl-CoA + H+ + NADH ⇌ (S)-3-Hydroxyhexadecanoyl-CoA + NAD+ | cytosol | 1.1.1.211, 1.1.1.35 | NODE_2_length_853550_cov_63_413624_213 or NODE_6_length_175637_cov_63_035361_49 | -
3-hydroxyacyl-CoA dehydratase (3-hydroxyhexadecanoyl-CoA) | (S)-3-Hydroxyhexadecanoyl-CoA ⇌ H2O + Trans-Hexadec-2-enoyl-CoA | cytosol | 4.2.1.17, 4.2.1.74 | NODE_14_length_44107_cov_49_819010_24 or NODE_1_length_871958_cov_52_655330_95 or NODE_7_length_132102_cov_58_324226_36 | -
Acyl-CoA dehydrogenase (hexadecanoyl-CoA) | FAD + Palmitoyl-CoA (n-C16:0CoA) ⇌ FADH2 + Trans-Hexadec-2-enoyl-CoA | cytosol | 1.3.3.6, 1.3.8.7, 1.3.8.8, 1.3.8.9, 1.3.99.-, 1.3.99.3 | NODE_6_length_175637_cov_63_035361_46 | -
3-cis-2-trans-enoyl-CoA isomerase | Hexadecenoyl-CoA (n-C16:1CoA) ⇌ Trans-Hexadec-2-enoyl-CoA | cytosol | 5.3.3.8 | NODE_1_length_871958_cov_52_655330_95 | -
Acetyl-CoA carboxylase | Acetyl-CoA + ATP + Bicarbonate → ADP + H+ + Malonyl CoA + Phosphate | cytosol | 6.4.1.2 | NODE_14_length_44107_cov_49_819010_21 or NODE_3_length_725817_cov_52_494282_331 or (NODE_3_length_725817_cov_52_494282_177 and NODE_3_length_725817_cov_52_494282_366 and NODE_3_length_725817_cov_52_494282_367 and NODE_7_length_132102_cov_58_324226_86 and NODE_7_length_132102_cov_58_324226_87) | -
Malonyl-CoA-ACP transacylase | Acyl carrier protein + Malonyl CoA ⇌ CoA + Malonyl-[acyl-carrier protein] | cytosol | 2.3.1.-, 2.3.1.0, 2.3.1.39, 2.3.1.85, 2.3.1.86 | NODE_1_length_871958_cov_52_655330_641 | -
Acyl-CoA dehydrogenase (butanoyl-CoA) | Butanoyl-CoA + FAD → Crotonoyl-CoA + FADH2 | cytosol | 1.3.3.6, 1.3.8.1, 1.3.8.7, 1.3.99.-, 1.3.99.3 | NODE_6_length_175637_cov_63_035361_46 | -
Acyl-CoA dehydrogenase (dodecanoyl-CoA) | Dodecanoyl-CoA (n-C12:0CoA) + FAD ⇌ Trans-Dodec-2-enoyl-CoA + FADH2 | cytosol | 1.3.3.6, 1.3.8.7, 1.3.8.8, 1.3.99.-, 1.3.99.3 | NODE_6_length_175637_cov_63_035361_46 | -
3-hydroxyacyl-CoA dehydratase (3-hydroxydodecanoyl-CoA) | (S)-3-Hydroxydodecanoyl-CoA ⇌ Trans-Dodec-2-enoyl-CoA + H2O | cytosol | 4.2.1.17, 4.2.1.74 | NODE_1_length_871958_cov_52_655330_95 | -
Acyl-CoA dehydrogenase (tetradecanoyl-CoA) | FAD + Tetradecanoyl-CoA (n-C14:0CoA) ⇌ FADH2 + Trans-Tetradec-2-enoyl-CoA | cytosol | 1.3.3.6, 1.3.8.7, 1.3.8.8, 1.3.8.9, 1.3.99.-, 1.3.99.3 | NODE_6_length_175637_cov_63_035361_46 | -
3-cis-2-trans-enoyl-CoA isomerase | Tetradecenoyl-CoA (n-C14:1CoA) ⇌ Trans-Tetradec-2-enoyl-CoA | cytosol | 5.3.3.8 | NODE_1_length_871958_cov_52_655330_95 | -
3-hydroxyacyl-CoA dehydratase (3-hydroxytetradecanoyl-CoA) | (S)-3-Hydroxytetradecanoyl-CoA ⇌ H2O + Trans-Tetradec-2-enoyl-CoA | cytosol | 4.2.1.17, 4.2.1.74 | NODE_14_length_44107_cov_49_819010_24 or NODE_1_length_871958_cov_52_655330_95 or NODE_7_length_132102_cov_58_324226_36 | -
Acyl-CoA dehydrogenase (octadecanoyl-CoA) | FAD + Stearoyl-CoA (n-C18:0CoA) ⇌ FADH2 + Trans-Octadec-2-enoyl-CoA | cytosol | - | NODE_6_length_175637_cov_63_035361_46 | -
3-cis-2-trans-enoyl-CoA isomerase | Octadecenoyl-CoA (n-C18:1CoA) ⇌ Trans-Octadec-2-enoyl-CoA | cytosol | 5.3.3.8 | NODE_1_length_871958_cov_52_655330_95 | -
3-hydroxyacyl-CoA dehydratase (3-hydroxyoctadecanoyl-CoA) | (S)-3-Hydroxyoctadecanoyl-CoA ⇌ H2O + Trans-Octadec-2-enoyl-CoA | cytosol | 4.2.1.134, 4.2.1.17 | NODE_1_length_871958_cov_52_655330_95 | -
3-hydroxyacyl-CoA dehydrogenase (3-oxododecanoyl-CoA) | 3-Oxododecanoyl-CoA + H+ + NADH ⇌ (S)-3-Hydroxydodecanoyl-CoA + NAD+ | cytosol | 1.1.1.211, 1.1.1.35 | NODE_2_length_853550_cov_63_413624_213 or NODE_6_length_175637_cov_63_035361_49 | -
3-hydroxyacyl-CoA dehydrogenase (3-oxotetradecanoyl-CoA) | 3-Oxotetradecanoyl-CoA + H+ + NADH ⇌ (S)-3-Hydroxytetradecanoyl-CoA + NAD+ | cytosol | 1.1.1.211, 1.1.1.35 | NODE_2_length_853550_cov_63_413624_213 or NODE_6_length_175637_cov_63_035361_49 | -
3-hydroxyacyl-CoA dehydrogenase (3-oxooctadecanoyl-CoA), peroxisomal | 3-Oxooctadecanoyl-CoA + H+ + NADH ⇌ (S)-3-Hydroxyoctadecanoyl-CoA + NAD+ | cytosol | 1.1.1.35 | NODE_6_length_175637_cov_63_035361_49 | -
3-hydroxyacyl-CoA dehydratase (3-hydroxypentanoyl-CoA) | 3-Hydroxypentoyl-CoA ⇌ H2O + Pent-2-enoyl-CoA | cytosol | - | NODE_1_length_871958_cov_52_655330_95 | -

Genes: NODE_2_length_853550_cov_63_413624_600, NODE_2_length_853550_cov_63_413624_212, NODE_14_length_44107_cov_49_819010_21, NODE_3_length_725817_cov_52_494282_331, NODE_3_length_725817_cov_52_494282_177, NODE_3_length_725817_cov_52_494282_366, NODE_3_length_725817_cov_52_494282_367, NODE_7_length_132102_cov_58_324226_86, NODE_7_length_132102_cov_58_324226_87, NODE_6_length_175637_cov_63_035361_46, NODE_1_length_871958_cov_52_655330_95, NODE_14_length_44107_cov_49_819010_24, NODE_7_length_132102_cov_58_324226_36, NODE_6_length_175637_cov_63_035361_49, NODE_2_length_853550_cov_63_413624_213, NODE_1_length_871958_cov_52_655330_641

Subsystem: Membrane Lipid Metabolism